EX_glcn_e10.0-EX_tyr__L_e15.0Context_Model (extrevaro/e-merlin): Methionine Metabolism
Organism: Escherichia coli str. K-12 substr. MG1655
6 reactions and 5 genes.
The model file names no subsystems; reactions are grouped by the subsystem or pathway that their identifiers have in BiGG, VMH, KEGG or MetaCyc, so a group may be only a fragment of its pathway.

1. S-adenosylhomocysteine nucleosidase, EC 3.2.2.9
   S-Adenosyl-L-homocysteine + H2O => Adenine + S-Ribosyl-L-homocysteine  (cytosol)
   Genes: mtn [b0159]

2. S-ribosylhomocysteine cleavage enzyme, EC 4.4.1.21
   S-Ribosyl-L-homocysteine => 4,5-dihydroxy-2,3-pentanedione + L-Homocysteine  (cytosol)
   Genes: luxS [b2687]

3. 4,5-dihydroxy-2,3-pentanedione cyclization (spontaneous)
   4,5-dihydroxy-2,3-pentanedione => (2R,4S)-2-methyl-2,4-dihydroxydihydrofuran-3-one  (cytosol)
   Genes: none (spontaneous)

4. (2R,4S)-2-methyl-2,3,3,4-tetrahydroxytetrahydrofuran synthesis (spontaneous)
   H2O + (2R,4S)-2-methyl-2,4-dihydroxydihydrofuran-3-one => (2R,4S)-2-methyl-2,3,3,4-tetrahydroxytetrahydrofuran  (cytosol)
   Genes: none (spontaneous)

5. Methionine synthase, EC 2.1.1.13
   5-Methyltetrahydrofolate + L-Homocysteine => H+ + L-Methionine + 5,6,7,8-Tetrahydrofolate  (cytosol)
   Genes: metE [b3829] or metH [b4019]

6. Methionine adenosyltransferase, EC 2.5.1.6
   ATP C10H12N5O13P3 + H2O + L-Methionine => S-Adenosyl-L-methionine + Phosphate + Diphosphate  (cytosol)
   Genes: metK [b2942]

Genes: mtn, metK, metE, metH, luxS